One subsystem of P1_A3 (Mvgnu/glyclact), a genome-scale metabolic model of an organism or community that the file does not name: 5 reactions and 4 genes.
The model file names no subsystems; reactions are grouped by the subsystem or pathway that their identifiers have in BiGG, VMH, KEGG or MetaCyc, so a group may be only a fragment of its pathway.

1. Adenosine 5'-phosphosulfate reductase;, EC 1.8.4.10
   Adenosine 5'-phosphosulfate + Reduced thioredoxin => AMP + 2 H+ + Sulfite + Oxidized thioredoxin  (cytosol)
   Genes: LPDLLENK_02321 or LPDLLENK_04278

2. Thiosulfate Reductase, EC 2.8.1.3
   Oxidized glutathione + Hydrogen sulfide + Sulfite => 2 Reduced glutathione + Thiosulfate  (cytosol)

3. FMNH2 dependent monooxygenase  pentanesulfonate
   Reduced FMN + O2 + Pentanesulfonate => FMN C17H19N4O9P + H2O + H+ + Pentanal + Sulfite  (cytosol)
   Genes: LPDLLENK_02234

4. FMNH2 dependent dimethylsulfone monooxygenase
   Dimethyl sulfone + 2 Reduced FMN + 2 O2 => Formaldehyde + 2 FMN C17H19N4O9P + 2 H2O + 5 H+ + Methanesulfonate  (cytosol)
   Genes: LPDLLENK_02233

5. FMNH2 dependent monooxygenase
   Reduced FMN + O2 + Taurine => Aminoacetaldehyde + FMN C17H19N4O9P + H2O + H+ + Sulfite  (cytosol)
   Genes: LPDLLENK_02234

Genes: LPDLLENK_02321, LPDLLENK_04278, LPDLLENK_02234, LPDLLENK_02233

Subsystem: Sulfur metabolism